One subsystem of EMBL GEMs Variovorax paradoxus EPS, a genome-scale metabolic model of Variovorax paradoxus EPS: 31 reactions and 34 genes.
The model file names no subsystems; reactions are grouped by the subsystem or pathway that their identifiers have in BiGG, VMH, KEGG or MetaCyc, so a group may be only a fragment of its pathway.

- N2-Acetyl-L-ornithine + H2O => Acetate + Ornithine in the cytosol. Acetylornithine deacetylase (EC 3.5.1.16), encoded by WP_013538799.1.
- Carbamoyl phosphate + Ornithine <=> L-Citrulline + H+ + Phosphate in the cytosol. Ornithine carbamoyltransferase (EC 2.1.3.3), encoded by WP_013540057.1.
- L-Aspartate + ATP + L-Citrulline => AMP + N(omega)-(L-Arginino)succinate + H+ + Diphosphate in the cytosol. Argininosuccinate synthase (EC 6.3.4.5), encoded by WP_013542740.1.
- N(omega)-(L-Arginino)succinate <=> L-Arginine + Fumarate in the cytosol. Argininosuccinate lyase (EC 4.3.2.1), encoded by WP_013539955.1 or WP_013542740.1.
- L-Arginine + H+ => Agmatine + CO2 in the cytosol. Arginine decarboxylase (EC 4.1.1.19), encoded by WP_013541259.1.
- Agmatine + H2O => Putrescine + Urea in the cytosol. Agmatinase (EC 3.5.3.11), no gene assigned.
- 2-Oxoglutarate + Putrescine => 4-Aminobutanal + L-Glutamate in the cytosol. Putrescine Transaminase (EC 2.6.1.82), encoded by WP_013543025.1.
- 4-Aminobutanal + H2O + NAD+ => 4-Aminobutanoate + 2 H+ + NADH in the cytosol. Aminobutyraldehyde dehydrogenase (EC 1.2.1.3), encoded by WP_013539547.1.
- 4-Aminobutanoate + 2-Oxoglutarate => L-Glutamate + Succinic semialdehyde in the cytosol. 4-aminobutyrate transaminase (EC 2.6.1.19), encoded by WP_013540058.1 or WP_013543025.1.
- Acetyl-CoA + L-Glutamate => N-Acetyl-L-glutamate + CoA + H+ in the cytosol. N-acetylglutamate synthase (EC 2.3.1.1), encoded by WP_013541239.1 or WP_013543212.1.
- N-Acetyl-L-glutamate + ATP => N-Acetyl-L-glutamyl 5-phosphate + ADP in the cytosol. Acetylglutamate kinase (EC 2.7.2.8), encoded by WP_013539261.1.
- N-Acetyl-L-glutamate 5-semialdehyde + NADP+ + Phosphate <=> N-Acetyl-L-glutamyl 5-phosphate + H+ + NADPH in the cytosol. N-acetyl-g-glutamyl-phosphate reductase (EC 1.2.1.38), encoded by WP_013540159.1.
- N2-Acetyl-L-ornithine + 2-Oxoglutarate <=> N-Acetyl-L-glutamate 5-semialdehyde + L-Glutamate in the cytosol. Acetylornithine transaminase (EC 2.6.1.11), encoded by WP_013540058.1.
- N-Acetyl-L-glutamate 5-semialdehyde + H2O => Acetate + L-Glutamate 5-semialdehyde in the cytosol. N-acetylornithine deacetylase, encoded by WP_013538799.1.
- L-Glutamate 5-semialdehyde => 1-Pyrroline-5-carboxylate + H+ + H2O in the cytosol. L-glutamate 5-semialdehyde dehydratase (spontaneous), spontaneous (no gene).
- 1-Pyrroline-5-carboxylate + 2 H2O + NAD+ => L-Glutamate + H+ + NADH in the cytosol. 1-pyrroline-5-carboxylate dehydrogenase (EC 1.5.1.12), encoded by WP_013539564.1.
- ATP + L-Glutamate => ADP + L-Glutamate 5-phosphate in the cytosol. Glutamate 5-kinase (EC 2.7.2.11), encoded by WP_041943027.1.
- L-Glutamate 5-phosphate + H+ + NADPH => L-Glutamate 5-semialdehyde + NADP+ + Phosphate in the cytosol. Glutamate-5-semialdehyde dehydrogenase (EC 1.2.1.41), encoded by WP_013538917.1.
- 1-Pyrroline-5-carboxylate + 2 H+ + NADPH => NADP+ + L-Proline in the cytosol. Pyrroline-5-carboxylate reductase (EC 1.5.1.2), encoded by WP_013544118.1.
- FAD + L-Proline => 1-Pyrroline-5-carboxylate + FADH2 + H+ in the cytosol. Proline dehydrogenase (EC 1.5.99.8), encoded by WP_013539564.1.
- H+ + NADH + Succinic semialdehyde <=> Gamma-hydroxybutyrate + NAD+ in the cytosol. Gamma-hydroxybutyrate dehydrogenase (NADH) (EC 1.1.1.61), encoded by WP_013542718.1.
- H2O + NAD+ + Succinic semialdehyde => 2 H+ + NADH + Succinate in the cytosol. Succinate-semialdehyde dehydrogenase (NAD) (EC 1.2.1.24), encoded by WP_013539082.1 or WP_013540187.1 or WP_013544208.1.
- H2O + NADP+ + Succinic semialdehyde => 2 H+ + NADPH + Succinate in the cytosol. Succinate-semialdehyde dehydrogenase (NADP) (EC 1.2.1.79), encoded by WP_013539082.1 or WP_013539084.1 or WP_013540187.1 or WP_013542910.1.
- S-Adenosylmethioninamine + Putrescine => 5-Methylthioadenosine + H+ + Spermidine in the cytosol. Spermidine synthase (EC 2.5.1.16), encoded by WP_041944088.1.
- 5-Methylthioadenosine + H2O => 5-Methylthio-D-ribose + Adenine in the cytosol. Methylthioadenosine nucleosidase (EC 3.2.2.9), encoded by WP_013538894.1 or WP_013541663.1.
- ATP + Reduced glutathione + Spermidine => ADP + Glutathionylspermidine + H+ + Phosphate in the cytosol. Glutathionylspermidine synthetase (EC 6.3.1.8, 6.3.1.9), encoded by WP_013544087.1.
- Glutathionylspermidine + H2O => Reduced glutathione + Spermidine in the cytosol. Glutathionylspermidine amidase (EC 3.5.1.-, 3.5.1.78), encoded by WP_013544087.1.
- Ornithine => Ammonium + L-Proline in the cytosol. Ornithine cyclodeaminase (EC 4.3.1.12), encoded by WP_013543215.1 or WP_013543687.1.
- S-Adenosyl-L-methionine + H+ => S-Adenosylmethioninamine + CO2 in the cytosol. Adenosylmethionine decarboxylase (EC 4.1.1.50), encoded by WP_013544319.1.
- H2O + L-Prolinylglycine => Glycine + L-Proline in the cytosol. Aminopeptidase (pro-gly), encoded by WP_013541249.1 or WP_013542759.1.
- 2 ATP + L-Glutamine + H2O + Bicarbonate => 2 ADP + Carbamoyl phosphate + L-Glutamate + 2 H+ + Phosphate in the cytosol. Carbamoyl-phosphate synthase (glutamine-hydrolysing) (EC 6.3.5.5), encoded by WP_013541723.1 or WP_013541724.1 or WP_041942804.1 or (WP_013541723.1 and WP_013541724.1).

Genes: WP_013540058.1, WP_013543025.1, WP_013539547.1, WP_013539261.1, WP_013541239.1, WP_013543212.1, WP_013538799.1, WP_013544319.1, WP_013540159.1, WP_013541249.1, WP_013542759.1, WP_013541259.1, WP_013539955.1, WP_013542740.1, WP_013541723.1, WP_013541724.1, WP_041942804.1, WP_013538917.1, WP_013542718.1, WP_041943027.1, WP_013544087.1, WP_013538894.1, WP_013541663.1, WP_013540057.1, WP_013543215.1, WP_013543687.1, WP_013539564.1, WP_013544118.1, WP_041944088.1, WP_013539082.1, WP_013540187.1, WP_013544208.1, WP_013539084.1, WP_013542910.1

Subsystem: Arginine and proline metabolism